Vitamin A metabolism in Streptococcus agalactiae CCUG 25532
Subsystem of AGORA2 Streptococcus agalactiae CCUG 25532, a genome-scale metabolic model of Streptococcus agalactiae CCUG 25532, version 2.01. It holds 4 reactions and 7 genes.

1. Retinol Dehydrogenase (All-Trans) (RDH1), EC 1.1.1.1, 1.1.1.105
   NAD+ + All-trans-Retinol <-> H+ + NADH + All-trans-Retinal  (cytosol)
   Genes: SAG0053_RS118090 or QOR44_RS07990 [WP_001200719.1] or SAG0053_RS117220 or SAG0053_RS117225

2. Retinol Isomerase (11-Cis) (RETI1), EC 5.2.1.7
   All-trans-Retinol <-> 11-cis-retinol  (cytosol)
   Genes: tpiA [WP_000087883.1]

3. Long-Chain-Alcohol O-Fatty-Acyltransferase (HMR_6671), EC 2.3.1.75, 2.3.1.76, 2.3.1.135
   Palmitoyl-CoA (n-C16:0CoA) + 11-cis-retinol <-> 11-Cis-Retinyl-Palmitate + CoA  (cytosol)
   Genes: SAG0053_RS113190 or WP_032457659.1

4. Acyl-CoA:retinol O-acyltransferase (RTNLAT)
   Acyl coenzyme A + All-trans-Retinol <-> Retinyl Ester + CoA + H+  (cytosol)
   Genes: SAG0053_RS113190 or WP_032457659.1

Genes: SAG0053_RS113190, WP_032457659.1, SAG0053_RS118090, QOR44_RS07990, SAG0053_RS117220, SAG0053_RS117225, tpiA